Cardiolipin Biosynthesis CL(18:0/18:4(6Z,9Z,12Z,15Z)/22:5(4Z,7Z,10Z,13Z,16Z)/18:2(9Z,12Z)) (SMP0290321)

Organism: Mus musculus
Category: Metabolite Pathway / Metabolic

Description
Cardiolipin (CL) is an important component of the inner mitochondrial membrane where it constitutes about 20% of the total lipid composition. It is essential for the optimal function of numerous enzymes that are involved in mitochondrial energy metabolism (Wikipedia). Cardiolipin biosynthesis occurs mainly in the mitochondria, but there also exists an alternative synthesis route for CDP-diacylglycerol that takes place in the endoplasmic reticulum. This second route may supplement this pathway. All membrane-localized enzymes are coloured dark green in the image. First, dihydroxyacetone phosphate (or glycerone phosphate) from glycolysis is used by the cytosolic enzyme glycerol-3-phosphate dehydrogenase [NAD(+)] to synthesize sn-glycerol 3-phosphate. Second, the mitochondrial outer membrane enzyme glycerol-3-phosphate acyltransferase esterifies an acyl-group to the sn-1 position of sn-glycerol 3-phosphate to form 1-acyl-sn-glycerol 3-phosphate (lysophosphatidic acid or LPA). Third, the enzyme 1-acyl-sn-glycerol-3-phosphate acyltransferase converts LPA into phosphatidic acid (PA or 1,2-diacyl-sn-glycerol 3-phosphate) by esterifying an acyl-group to the sn-2 position of the glycerol backbone. PA is then transferred to the inner mitochondrial membrane to continue cardiolipin synthesis. Fourth, magnesium-dependent phosphatidate cytidylyltransferase catalyzes the conversion of PA into CDP-diacylglycerol. Fifth, CDP-diacylglycerol--glycerol-3-phosphate 3-phosphatidyltransferase synthesizes phosphatidylglycerophosphate (PGP). Sixth, phosphatidylglycerophosphatase and protein-tyrosine phosphatase dephosphorylates PGP to form phosphatidylglycerol (PG). Last, cardiolipin synthase catalyzes the synthesis of cardiolipin by transferring a phosphatidyl group from a second CDP-diacylglycerol to PG. It requires a divalent metal cation cofactor.

References
PMID 3027100, PMID 3755721, PMID 3015943, PMID 1721057, PMID 16682971, PMID 16141072